Cardiolipin Biosynthesis CL(a-13:0/i-13:0/i-19:0/i-17:0)[rac] (SMP0379751)

Organism: Homo sapiens
Category: Metabolite Pathway / Metabolic

Reactions among these elements
1. Dihydroxyacetone phosphate + NADH => Glycerol 3-phosphate + NAD; catalyst: Glycerol-3-phosphate dehydrogenase [NAD(+)], cytoplasmic (GPD1)
2. Anteisotridecanoyl-CoA + Glycerol 3-phosphate => Coenzyme A + LysoPA(a-13:0/0:0); catalyst: Glycerol-3-phosphate acyltransferase (GPAM)
3. LysoPA(a-13:0/0:0) + Isotridecanoyl-CoA => PA(a-13:0/i-13:0) + Coenzyme A; catalyst: 1-Acyl-sn-glycerol-3-phosphate acyltransferase epsilon (AGPAT5)
4. Cytidine triphosphate + PA(a-13:0/i-13:0) => Pyrophosphate + CDP-DG(a-13:0/i-13:0); catalyst: Phosphatidate cytidylyltransferase 2 (CDS2)
5. CDP-DG(a-13:0/i-13:0) + Glycerol 3-phosphate => PGP(a-13:0/i-13:0) + Cytidine monophosphate; catalyst: CDP-diacylglycerol--glycerol-3-phosphate 3-phosphatidyltransferase, mitochondrial (PGS1)

Proteins
Glycerol-3-phosphate dehydrogenase [NAD(+)], cytoplasmic (GPD1, P21695); 1-Acyl-sn-glycerol-3-phosphate acyltransferase epsilon (AGPAT5, Q9NUQ2); Phosphatidate cytidylyltransferase 2 (CDS2, O95674); CDP-diacylglycerol--glycerol-3-phosphate 3-phosphatidyltransferase, mitochondrial (PGS1, Q32NB8); Phosphatidylglycerophosphatase and protein-tyrosine phosphatase 1 (PTPMT1, Q8WUK0); Cardiolipin synthase (CRLS1, Q9UJA2); Glycerol-3-phosphate acyltransferase

Genes in the diagram
GPAM

Metabolites
Anteisotridecanoyl-CoA; CDP-DG(a-13:0/i-13:0); CDP-DG(i-19:0/i-17:0); Coenzyme A; Cytidine monophosphate; Cytidine triphosphate; Dihydroxyacetone phosphate; Glycerol 3-phosphate; Hydrogen Ion; Isotridecanoyl-CoA; LysoPA(a-13:0/0:0); NAD; NADH; PA(a-13:0/i-13:0); PG(16:0/16:0); PGP(a-13:0/i-13:0); Phosphate; Pyrophosphate; Water

Description
Cardiolipin (CL) is an important component of the inner mitochondrial membrane where it constitutes about 20% of the total lipid composition. It is essential for the optimal function of numerous enzymes that are involved in mitochondrial energy metabolism (Wikipedia). Cardiolipin biosynthesis occurs mainly in the mitochondria, but there also exists an alternative synthesis route for CDP-diacylglycerol that takes place in the endoplasmic reticulum. This second route may supplement this pathway. All membrane-localized enzymes are coloured dark green in the image. First, dihydroxyacetone phosphate (or glycerone phosphate) from glycolysis is used by the cytosolic enzyme glycerol-3-phosphate dehydrogenase [NAD(+)] to synthesize sn-glycerol 3-phosphate. Second, the mitochondrial outer membrane enzyme glycerol-3-phosphate acyltransferase esterifies an acyl-group to the sn-1 position of sn-glycerol 3-phosphate to form 1-acyl-sn-glycerol 3-phosphate (lysophosphatidic acid or LPA). Third, the enzyme 1-acyl-sn-glycerol-3-phosphate acyltransferase converts LPA into phosphatidic acid (PA or 1,2-diacyl-sn-glycerol 3-phosphate) by esterifying an acyl-group to the sn-2 position of the glycerol backbone. PA is then transferred to the inner mitochondrial membrane to continue cardiolipin synthesis. Fourth, magnesium-dependent phosphatidate cytidylyltransferase catalyzes the conversion of PA into CDP-diacylglycerol. Fifth, CDP-diacylglycerol--glycerol-3-phosphate 3-phosphatidyltransferase synthesizes phosphatidylglycerophosphate (PGP). Sixth, phosphatidylglycerophosphatase and protein-tyrosine phosphatase dephosphorylates PGP to form phosphatidylglycerol (PG). Last, cardiolipin synthase catalyzes the synthesis of cardiolipin by transferring a phosphatidyl group from a second CDP-diacylglycerol to PG. It requires a divalent metal cation cofactor.

References
PMID 16678169, PMID 21173190, PMID 22409430, PMID 18238778, PMID 16460752, PMID 24549054, PMID 7772607, PMID 14702039, PMID 17974005